# Cardiolipin Biosynthesis CL(14:0/16:0/14:0/20:5(5Z,8Z,11Z,14Z,17Z)) (SMP0199671, PW201364)

Organism: Homo sapiens
Category: Metabolic

## Description
Cardiolipin (CL) is an important component of the inner mitochondrial membrane where it constitutes about 20% of the total lipid composition. It is essential for the optimal function of numerous enzymes that are involved in mitochondrial energy metabolism (Wikipedia). Cardiolipin biosynthesis occurs mainly in the mitochondria, but there also exists an alternative synthesis route for CDP-diacylglycerol that takes place in the endoplasmic reticulum. This second route may supplement this pathway. All membrane-localized enzymes are coloured dark green in the image. First, dihydroxyacetone phosphate (or glycerone phosphate) from glycolysis is used by the cytosolic enzyme glycerol-3-phosphate dehydrogenase [NAD(+)] to synthesize sn-glycerol 3-phosphate. Second, the mitochondrial outer membrane enzyme glycerol-3-phosphate acyltransferase esterifies an acyl-group to the sn-1 position of sn-glycerol 3-phosphate to form 1-acyl-sn-glycerol 3-phosphate (lysophosphatidic acid or LPA). Third, the enzyme 1-acyl-sn-glycerol-3-phosphate acyltransferase converts LPA into phosphatidic acid (PA or 1,2-diacyl-sn-glycerol 3-phosphate) by esterifying an acyl-group to the sn-2 position of the glycerol backbone. PA is then transferred to the inner mitochondrial membrane to continue cardiolipin synthesis. Fourth, magnesium-dependent phosphatidate cytidylyltransferase catalyzes the conversion of PA into CDP-diacylglycerol. Fifth, CDP-diacylglycerol--glycerol-3-phosphate 3-phosphatidyltransferase synthesizes phosphatidylglycerophosphate (PGP). Sixth, phosphatidylglycerophosphatase and protein-tyrosine phosphatase dephosphorylates PGP to form phosphatidylglycerol (PG). Last, cardiolipin synthase catalyzes the synthesis of cardiolipin by transferring a phosphatidyl group from a second CDP-diacylglycerol to PG. It requires a divalent metal cation cofactor.

## Reactions among these elements
1. Dihydroxyacetone phosphate + NADH => Glycerol 3-phosphate + NAD; enzyme: Glycerol-3-phosphate dehydrogenase [NAD(+)], cytoplasmic (GPD1)
2. CDP-DG(14:0/16:0) + Glycerol 3-phosphate => PGP(14:0/16:0) + Cytidine monophosphate; enzyme: CDP-diacylglycerol--glycerol-3-phosphate 3-phosphatidyltransferase, mitochondrial
3. Tetradecanoyl-CoA  + Glycerol 3-phosphate => Coenzyme A + LysoPA(14:0/0:0); enzyme: Glycerol-3-phosphate acyltransferase (GPAM), glycerol-3-phosphate acyltransferase

## Proteins
Glycerol-3-phosphate dehydrogenase [NAD(+)], cytoplasmic (GPD1, P21695); 1-Acyl-sn-glycerol-3-phosphate acyltransferase epsilon (AGPAT5, Q9NUQ2); Phosphatidate cytidylyltransferase 2 (CDS2, O95674); CDP-diacylglycerol--glycerol-3-phosphate 3-phosphatidyltransferase, mitochondrial (PGS1, Q32NB8); Phosphatidylglycerophosphatase and protein-tyrosine phosphatase 1 (PTPMT1, Q8WUK0); Cardiolipin synthase (CRLS1, Q9UJA2); Glycerol-3-phosphate acyltransferase

## Genes in the diagram
GPAM

## Metabolites
CDP-DG(14:0/16:0); CDP-DG(14:0/20:5(5Z,8Z,11Z,14Z,17Z)); Coenzyme A; Cytidine monophosphate; Cytidine triphosphate; Dihydroxyacetone phosphate; Glycerol 3-phosphate; Hydrogen Ion; LysoPA(14:0/0:0); NAD; NADH; PA(14:0/16:0); PG(16:0/16:0); PGP(14:0/16:0); Phosphate; Pyrophosphate; Tetradecanoyl-CoA ; Water

## References
PMID 16678169, PMID 21173190, PMID 22409430, PMID 16460752, PMID 24549054, PMID 7772607, PMID 14702039, PMID 17974005